One subsystem of Lactobacillus ruminis strain WC1T17 (Tjmoutinho/Lactobacillus), a genome-scale metabolic model of Ligilactobacillus ruminis: 4 reactions and 4 genes.
The model file names no subsystems; reactions are grouped by the subsystem or pathway that their identifiers have in BiGG, VMH, KEGG or MetaCyc, so a group may be only a fragment of its pathway.

- Palmitoyl-CoA + Retinol <=> CoA + Retinol palmitate in the cytosol. Palmitoyl-CoA:retinol O-acyltransferase (EC 2.3.1.76), encoded by 1623_._13_._peg_._576.
- Retinol + Acyl-CoA <=> CoA + H+ + Retinyl ester in the cytosol. Acyl-CoA:retinol O-acyltransferase (EC 2.3.1.76), encoded by 1623_._13_._peg_._576.
- NAD + Retinol <=> NADH + H+ + Retinal in the cytosol. Retinol:NAD+ oxidoreductase (EC 1.1.1.1, 1.1.1.105), encoded by 1623_._13_._peg_._1717 or 1623_._13_._peg_._751 or 1623_._13_._peg_._792.
- Palmitoyl-CoA + 11-cis-Retinol <=> CoA + 11-cis-Retinyl palmitate in the cytosol. Palmitoyl-CoA:retinol O-acyltransferase (EC 2.3.1.76), encoded by 1623_._13_._peg_._576.

Genes: 1623_._13_._peg_._576, 1623_._13_._peg_._1717, 1623_._13_._peg_._751, 1623_._13_._peg_._792

Subsystem: Retinol metabolism